One subsystem of Path2Models BMID000000141430, a genome-scale metabolic model of Natronomonas pharaonis (strain ATCC 35678 / DSM 2160): 1 reaction and 2 genes.
The model assigns no subsystems; reactions are grouped by the KEGG pathway of their KEGG reaction, so a group may be only a fragment of its pathway. Arrows are two-way because the pipeline did not curate directions.

reaction | equation | compartment | EC | gene rule | PMID
Acetyl-CoA:carbon-dioxide ligase (ADP-forming) | H(+) + malonyl-CoA(5-) + ADP + phosphate ⇌ acetyl-CoA(4-) + ATP + bicarbonate | intracellular | 6.4.1.2 | NP_RS10525 or NP_RS10795 | -

Subsystem: Aflatoxin biosynthesis